One subsystem of Path2Models BMID000000142050, a genome-scale metabolic model of Corynebacterium diphtheriae (strain 241): 12 reactions and 14 genes.
The model assigns no subsystems; reactions are grouped by the KEGG pathway of their KEGG reaction, so a group may be only a fragment of its pathway. Arrows are two-way because the pipeline did not curate directions.

reaction | equation | compartment | EC | gene rule | PMID
sn-Glycero-3-phosphoethanolamine glycerophosphohydrolase | H2O + sn-glycero-3-phosphoethanolamine zwitterion ⇌ H(+) + ethanolamine + sn-glycerol 3-phosphate(2-) | intracellular | 3.1.4.2, 3.1.4.46 | CD241_2144 | -
sn-Glycerol-3-phosphate:NAD+ 2-oxidoreductase | H(+) + NADH(2-) + glycerone phosphate ⇌ sn-glycerol 3-phosphate(2-) + NAD(+) | intracellular | 1.1.1.261, 1.1.1.8, 1.1.1.94 | CD241_1041 | -
sn-Glycerol-3-phosphate:NADP+ 2-oxidoreductase | H(+) + NADPH + glycerone phosphate ⇌ NADP(+) + sn-glycerol 3-phosphate(2-) | intracellular | 1.1.1.261, 1.1.1.94 | CD241_1041 or MetaCyc_GHE3_2182_MONOMER or MetaCyc_GHE3_1069_MONOMER | -
sn-Glycerol-3-phosphate:(acceptor) 2-oxidoreductase | H(+) + sn-glycerol 3-phosphate(2-) + FAD ⇌ H(+) + FADH2 + glycerone phosphate | intracellular | 1.1.5.3, 1.1.99.5 | CD241_2127 | -
sn-Glycero-3-phosphocholine glycerophosphohydrolase | H2O + L-alpha-glycerophosphocholine ⇌ H(+) + sn-glycerol 3-phosphate(2-) + choline | intracellular | 3.1.4.2, 3.1.4.46 | CD241_2144 | -
CDP-diacylglycerol:sn-glycerol-3-phosphate 3-phosphatidyltransferase | H(+) + CMP + 3-(3-sn-phosphatidyl)-sn-glycerol 1-phosphate ⇌ a CDP-diacylglycerol + sn-glycerol 3-phosphate(2-) | intracellular | 2.7.8.5 | CD241_1328 or CD241_1404 or MetaCyc_GHE3_1440_MONOMER | -
CTP:phosphatidate cytidyltransferase | H(+) + diphosphate(3-) + a CDP-diacylglycerol ⇌ H(+) + a 1,2-diacylglycerol-3-phosphate + CTP(3-) | intracellular | 2.7.7.41 | CD241_1449 or MetaCyc_GHE3_1484_MONOMER | -
acyl-CoA:1-acyl-sn-glycerol-3-phosphate 2-O-acyltransferase | a 1,2-diacylglycerol-3-phosphate + CoA ⇌ 1-acyl-sn-glycerol 3-phosphate + acyl-CoA | intracellular | 2.3.1.51 | CD241_1554 or MetaCyc_GHE3_1588_MONOMER | -
acyl-CoA:sn-glycerol-3-phosphate 1-O-acyltransferase | CoA + 1-acyl-sn-glycerol 3-phosphate ⇌ acyl-CoA + sn-glycerol 3-phosphate(2-) | intracellular | 2.3.1.15 | - | -
CDP-diacylglycerol:phosphatidylglycerol 3-phosphatidyltransferase | H(+) + CMP + a cardiolipin ⇌ a CDP-diacylglycerol + sn-glycerol 3-phosphate(2-) | intracellular | 2.7.8.-, 2.7.8.5 | CD241_1943 or MetaCyc_GHE3_1995_MONOMER | -
R07390 | alditol + a cardiolipin ⇌ 2 sn-glycerol 3-phosphate(2-) | intracellular | 2.7.8.- | CD241_1943 or MetaCyc_GHE3_1995_MONOMER | -
Phosphatidylglycerophosphate phosphohydrolase | H2O + 3-(3-sn-phosphatidyl)-sn-glycerol 1-phosphate ⇌ sn-glycerol 3-phosphate(2-) + phosphate | intracellular | 3.1.3.27 | - | -

Genes: CD241_1554, MetaCyc_GHE3_1588_MONOMER, CD241_2144, CD241_1041, MetaCyc_GHE3_2182_MONOMER, MetaCyc_GHE3_1069_MONOMER, CD241_2127, CD241_1449, MetaCyc_GHE3_1484_MONOMER, CD241_1328, CD241_1404, MetaCyc_GHE3_1440_MONOMER, CD241_1943, MetaCyc_GHE3_1995_MONOMER

Subsystem: Glycerophospholipid metabolism